Pathway: Cyanoamino acid metabolism - Klebsiella pneumoniae subsp. pneumoniae NTUH-K2044 (serotype K1)
KEGG pathway kpu00460
Organism: Klebsiella pneumoniae subsp. pneumoniae NTUH-K2044 (serotype K1) (Prokaryotes > Bacteria > Enterobacteria > Klebsiella)
Projected from a reference pathway through KEGG orthologs, so not all of it need apply to this organism.
Class: Metabolism > Metabolism of other amino acids

Reactions
* alpha-Aminopropiononitrile => Alanine. alpha-Aminopropiononitrile + 2 H2O <=> Alanine + Ammonia (R03542, EC 3.5.5.1). Catalysed by nitrilase: KP1_p234.
* gamma-Amino-gamma-cyanobutanoate => Glutamate. gamma-Amino-gamma-cyanobutanoate + 2 H2O <=> Glutamate + Ammonia (R01887, EC 3.5.5.1). Catalysed by nitrilase: KP1_p234.
* L-Aspartate => L-Asparagine. ATP + L-Aspartate + Ammonia <=> AMP + Diphosphate + L-Asparagine (R00483, EC 6.3.1.1). Catalysed by aspartate--ammonia ligase: asnA (KP1_0003).
* L-Asparagine => L-Aspartate. L-Asparagine + H2O <=> L-Aspartate + Ammonia (R00485, EC 3.5.1.1). Catalysed by L-asparaginase: ansA (KP1_2229); L-asparaginase / beta-aspartyl-peptidase: ybiK (KP1_1820).
* 3-Cyano-L-alanine => gamma-Glutamyl-beta-cyanoalanine. 3-Cyano-L-alanine + L-Glutamate <=> gamma-Glutamyl-beta-cyanoalanine + H2O (R03970, EC 2.3.2.2). Catalysed by gamma-glutamyltranspeptidase / glutathione hydrolase: ggt (KP1_5141).
* 3-Aminopropiononitrile => gamma-Glutamyl-beta-aminopropiononitrile. 3-Aminopropiononitrile + L-Glutamate <=> gamma-Glutamyl-beta-aminopropiononitrile + H2O (R03971, EC 2.3.2.2). Catalysed by gamma-glutamyltranspeptidase / glutathione hydrolase: ggt.
* Dhurrin => (S)-4-Hydroxymandelonitrile. Dhurrin + H2O <=> (S)-4-Hydroxymandelonitrile + beta-D-Glucose (R10035, EC 3.2.1.21). Catalysed by beta-glucosidase: KP1_4218, bglX (KP1_3795).
* Glycine <=> L-Serine. 5,10-Methylenetetrahydrofolate + Glycine + H2O <=> Tetrahydrofolate + L-Serine (R00945, EC 2.1.2.1). Catalysed by glycine hydroxymethyltransferase: glyA (KP1_4130).
* Prunasin => Mandelonitrile. Prunasin + H2O <=> Mandelonitrile + D-Glucose (R02558, EC 3.2.1.21). Catalysed by beta-glucosidase: KP1_4218, bglX.
* Amygdalin => Prunasin. Prunasin + D-Glucose <=> Amygdalin + H2O (R02985, EC 3.2.1.21). Catalysed by beta-glucosidase: KP1_4218, bglX.
* Lotaustralin => (2R)-2-Hydroxy-2-methylbutanenitrile. Lotaustralin + H2O <=> (2R)-2-Hydroxy-2-methylbutanenitrile + beta-D-Glucose (R10039, EC 3.2.1.21). Catalysed by beta-glucosidase: KP1_4218, bglX.
* Linamarin => Acetone cyanohydrin. Linamarin + H2O <=> Acetone cyanohydrin + beta-D-Glucose (R10040, EC 3.2.1.21). Catalysed by beta-glucosidase: KP1_4218, bglX.
